Cardiolipin Biosynthesis CL(a-13:0/i-12:0/a-15:0/i-13:0)[rac] (SMP0430370)

Organism: Mus musculus
Category: Metabolite Pathway / Metabolic

Summary:
Cardiolipin (CL) is an important component of the inner mitochondrial membrane where it constitutes about 20% of the total lipid composition. It is essential for the optimal function of numerous enzymes that are involved in mitochondrial energy metabolism (Wikipedia). Cardiolipin biosynthesis occurs mainly in the mitochondria, but there also exists an alternative synthesis route for CDP-diacylglycerol that takes place in the endoplasmic reticulum. This second route may supplement this pathway. All membrane-localized enzymes are coloured dark green in the image. First, dihydroxyacetone phosphate (or glycerone phosphate) from glycolysis is used by the cytosolic enzyme glycerol-3-phosphate dehydrogenase [NAD(+)] to synthesize sn-glycerol 3-phosphate. Second, the mitochondrial outer membrane enzyme glycerol-3-phosphate acyltransferase esterifies an acyl-group to the sn-1 position of sn-glycerol 3-phosphate to form 1-acyl-sn-glycerol 3-phosphate (lysophosphatidic acid or LPA). Third, the enzyme 1-acyl-sn-glycerol-3-phosphate acyltransferase converts LPA into phosphatidic acid (PA or 1,2-diacyl-sn-glycerol 3-phosphate) by esterifying an acyl-group to the sn-2 position of the glycerol backbone. PA is then transferred to the inner mitochondrial membrane to continue cardiolipin synthesis. Fourth, magnesium-dependent phosphatidate cytidylyltransferase catalyzes the conversion of PA into CDP-diacylglycerol. Fifth, CDP-diacylglycerol--glycerol-3-phosphate 3-phosphatidyltransferase synthesizes phosphatidylglycerophosphate (PGP). Sixth, phosphatidylglycerophosphatase and protein-tyrosine phosphatase dephosphorylates PGP to form phosphatidylglycerol (PG). Last, cardiolipin synthase catalyzes the synthesis of cardiolipin by transferring a phosphatidyl group from a second CDP-diacylglycerol to PG. It requires a divalent metal cation cofactor.

References:
PMID 3027100, PMID 3755721, PMID 3015943, PMID 1721057, PMID 16682971, PMID 16141072